Cardiolipin Biosynthesis CL(a-13:0/i-19:0/i-17:0/i-13:0)[rac] (SMP0524080)

Organism: Mus musculus
Category: Metabolite Pathway / Metabolic

Reactions among these elements
1. Dihydroxyacetone phosphate + NADH => Glycerol 3-phosphate + NAD; enzyme: Glycerol-3-phosphate dehydrogenase [NAD(+)], cytoplasmic (Gpd1)
2. Anteisotridecanoyl-CoA + Glycerol 3-phosphate => Coenzyme A + LysoPA(a-13:0/0:0); enzyme: Glycerol-3-phosphate acyltransferase
3. LysoPA(a-13:0/0:0) + Isononadecanoyl-CoA => PA(a-13:0/i-19:0) + Coenzyme A; enzyme: 1-Acyl-sn-glycerol-3-phosphate acyltransferase epsilon
4. Cytidine triphosphate + PA(a-13:0/i-19:0) => Pyrophosphate + CDP-DG(a-13:0/i-19:0); enzyme: Phosphatidate cytidylyltransferase 2
5. CDP-DG(a-13:0/i-19:0) + Glycerol 3-phosphate => PGP(a-13:0/i-19:0) + Cytidine monophosphate; enzyme: CDP-diacylglycerol--glycerol-3-phosphate 3-phosphatidyltransferase, mitochondrial

Proteins
Glycerol-3-phosphate dehydrogenase [NAD(+)], cytoplasmic (Gpd1, P13707); Glycerol-3-phosphate dehydrogenase [NAD(+)], cytoplasmic (Gpd1, Q5DTS5); 1-Acyl-sn-glycerol-3-phosphate acyltransferase epsilon (Agpat5, Q9D1E8); 1-acyl-sn-glycerol-3-phosphate acyltransferase epsilon (Agpat5, Q8CGN6); Phosphatidate cytidylyltransferase 2 (Cds2, Q99L43); Phosphatidate cytidylyltransferase 2 (Cds2, Q6NSU1); CDP-diacylglycerol--glycerol-3-phosphate 3-phosphatidyltransferase, mitochondrial (Pgs1, Q8BHF7); CDP-diacylglycerol--glycerol-3-phosphate 3-phosphatidyltransferase, mitochondrial (Pgs1, Q8R4R7); Phosphatidylglycerophosphatase and protein-tyrosine phosphatase 1 (Ptpmt1, Q66GT5); Phosphatidylglycerophosphatase and protein-tyrosine phosphatase 1 (Ptpmt1, Q9D622); Glycerol-3-phosphate acyltransferase; Cardiolipin synthase

Genes in the diagram
Gpam, Crls1

Metabolites
Anteisotridecanoyl-CoA; CDP-DG(a-13:0/i-19:0); CDP-DG(i-17:0/i-13:0); Coenzyme A; Cytidine monophosphate; Cytidine triphosphate; Dihydroxyacetone phosphate; Glycerol 3-phosphate; Hydrogen Ion; Isononadecanoyl-CoA; LysoPA(a-13:0/0:0); NAD; NADH; PA(a-13:0/i-19:0); PG(16:0/16:0); PGP(a-13:0/i-19:0); Phosphate; Pyrophosphate; Water

Description
Cardiolipin (CL) is an important component of the inner mitochondrial membrane where it constitutes about 20% of the total lipid composition. It is essential for the optimal function of numerous enzymes that are involved in mitochondrial energy metabolism (Wikipedia). Cardiolipin biosynthesis occurs mainly in the mitochondria, but there also exists an alternative synthesis route for CDP-diacylglycerol that takes place in the endoplasmic reticulum. This second route may supplement this pathway. All membrane-localized enzymes are coloured dark green in the image. First, dihydroxyacetone phosphate (or glycerone phosphate) from glycolysis is used by the cytosolic enzyme glycerol-3-phosphate dehydrogenase [NAD(+)] to synthesize sn-glycerol 3-phosphate. Second, the mitochondrial outer membrane enzyme glycerol-3-phosphate acyltransferase esterifies an acyl-group to the sn-1 position of sn-glycerol 3-phosphate to form 1-acyl-sn-glycerol 3-phosphate (lysophosphatidic acid or LPA). Third, the enzyme 1-acyl-sn-glycerol-3-phosphate acyltransferase converts LPA into phosphatidic acid (PA or 1,2-diacyl-sn-glycerol 3-phosphate) by esterifying an acyl-group to the sn-2 position of the glycerol backbone. PA is then transferred to the inner mitochondrial membrane to continue cardiolipin synthesis. Fourth, magnesium-dependent phosphatidate cytidylyltransferase catalyzes the conversion of PA into CDP-diacylglycerol. Fifth, CDP-diacylglycerol--glycerol-3-phosphate 3-phosphatidyltransferase synthesizes phosphatidylglycerophosphate (PGP). Sixth, phosphatidylglycerophosphatase and protein-tyrosine phosphatase dephosphorylates PGP to form phosphatidylglycerol (PG). Last, cardiolipin synthase catalyzes the synthesis of cardiolipin by transferring a phosphatidyl group from a second CDP-diacylglycerol to PG. It requires a divalent metal cation cofactor.

References
PMID 3027100, PMID 3755721, PMID 3015943, PMID 1721057, PMID 16682971, PMID 16141072